One subsystem of Path2Models BMID000000141609, a genome-scale metabolic model of Rhizobium loti (strain MAFF303099): 2 reactions and 6 genes.
The model assigns no subsystems; reactions are grouped by the KEGG pathway of their KEGG reaction, so a group may be only a fragment of its pathway. Arrows are two-way because the pipeline did not curate directions.

- CoA + 3-oxo-3-phenylpropionyl-CoA ⇌ acetyl-CoA(4-) + benzoyl-CoA in the intracellular. R05506 (EC 2.3.1.-, 2.3.1.16), encoded by mll4180 or mlr2192 or mlr8757.
- H(+) + NADH(2-) + ethylbenzene + dioxygen ⇌ cis-1,2-dihydro-3-ethylcatechol + NAD(+) in the intracellular. R05440 (EC 1.14.12.-), encoded by mll1732 or mll9218 or mlr5000.

Genes: mll4180, mlr2192, mlr8757, mll1732, mll9218, mlr5000

Subsystem: Ethylbenzene degradation